Lactobacillus mucosae strain KHPC15 (Tjmoutinho/Lactobacillus): Galactose metabolism
Organism: Limosilactobacillus mucosae
19 reactions and 11 genes.
The model file names no subsystems; reactions are grouped by the subsystem or pathway that their identifiers have in BiGG, VMH, KEGG or MetaCyc, so a group may be only a fragment of its pathway.

reaction | equation | compartment | EC | gene rule | PMID
rxn00890_c: 3-O-alpha-D-Galactosyl-1D-myo-inositol galactohydrolase | H2O + Galactinol ⇌ Galactose + L-Inositol | cytosol | 3.2.1.22 | 97478_._22_._peg_._467 | -
rxn00977_c: Epimelibiose galactohydrolase | H2O + Epimelibiose ⇌ Galactose + D-Mannose | cytosol | 3.2.1.22 | 97478_._22_._peg_._467 | -
rxn00817_c: melibiose galactohydrolase | H2O + Melibiose ⇌ D-Glucose + Galactose | cytosol | 3.2.1.22 | 97478_._22_._peg_._1122 or 97478_._22_._peg_._467 | -
rxn00819_c: Galactosylglycerol galactohydrolase | H2O + Galactosylglycerol ⇌ Glycerol + Galactose | cytosol | 3.2.1.22 | 97478_._22_._peg_._467 | -
rxn00808_c: ATP:D-galactose 1-phosphotransferase | ATP + Galactose ⇌ ADP + H+ + D-Galactose 1-phosphate | cytosol | 2.7.1.6 | 97478_._22_._peg_._1117 | -
rxn00355_c: UTP:alpha-D-galactose-1-phosphate uridylyltransferase | UTP + D-Galactose 1-phosphate ⇌ PPi + UDP-galactose | cytosol | 2.7.7.10 | 97478_._22_._peg_._1118 | -
rxn00214_c: UDPglucose 4-epimerase | UDP-glucose ⇌ UDP-galactose | cytosol | 5.1.3.2 | 97478_._22_._peg_._329 | -
rxn00358_c: UDP-D-galactopyranose furanomutase | UDP-galactose ⇌ UDP-D-galacto-1,4-furanose | cytosol | 5.4.99.9 | 97478_._22_._peg_._1343 | -
rxn02093_c: Melibiitol galactohydrolase | H2O + Melibiitol ⇌ Galactose + Sorbitol | cytosol | 3.2.1.22 | 97478_._22_._peg_._467 | -
rxn02318_c: D-Galactose 6-phosphate ketol-isomerase | 6-Phospho-D-galactose ⇌ D-Tagatose 6-phosphate | cytosol | 5.3.1.26 | 97478_._22_._peg_._457 | -
rxn02316_c: UTP:D-Tagatose 6-phosphate 1-phosphotransferase | UTP + D-Tagatose 6-phosphate ⇌ UDP + H+ + D-Tagatose 1,6-biphosphate | cytosol | 2.7.1.11 | 97478_._22_._peg_._913 or 97478_._22_._peg_._948 | -
rxn02315_c: CTP:D-Tagatose 6-phosphate 1-phosphotransferase | CTP + D-Tagatose 6-phosphate ⇌ H+ + CDP + D-Tagatose 1,6-biphosphate | cytosol | 2.7.1.11 | 97478_._22_._peg_._913 or 97478_._22_._peg_._948 | -
rxn02314_c: ATP:D-tagatose-6-phosphate 1-phosphotransferase | ATP + D-Tagatose 6-phosphate ⇌ ADP + H+ + D-Tagatose 1,6-biphosphate | cytosol | 2.7.1.11, 2.7.1.144, 2.7.1.56 | (97478_._22_._peg_._913 or 97478_._22_._peg_._948) or 97478_._22_._peg_._1117 | -
rxn02317_c: ITP:D-Tagatose 6-phosphate 1-phosphotransferase | ITP + D-Tagatose 6-phosphate ⇌ H+ + IDP + D-Tagatose 1,6-biphosphate | cytosol | 2.7.1.11 | 97478_._22_._peg_._913 or 97478_._22_._peg_._948 | -
rxn02596_c: a-galactosidase (stachyose) | H2O + Stachyose → Galactose + Melitose | cytosol | 3.2.1.22 | 97478_._22_._peg_._1122 or 97478_._22_._peg_._467 | -
rxn00818_c: Raffinose galactohydrolase | H2O + Melitose → Sucrose + Galactose | cytosol | 3.2.1.22 | 97478_._22_._peg_._1122 or 97478_._22_._peg_._467 | -
rxn00575_c: sucrose glucohydrolase | H2O + Sucrose → D-Glucose + D-Fructose | cytosol | 3.2.1.10, 3.2.1.20, 3.2.1.48 | 97478_._22_._peg_._1650 | -
rxn00783_c: 2-dehydro-3-deoxy-D-galactonate-6-phosphate D-glyceraldehyde-3-phosphate-lyase (pyruvate-forming) | 2-Dehydro-3-deoxy-D-galactonate 6-phosphate ⇌ Pyruvate + Glyceraldehyde3-phosphate | cytosol | 4.1.2.21, 4.1.2.55 | 97478_._22_._peg_._963 | -
rxn03838_c: rxn03838 | H2O + Manninotriose → Galactose + Melibiose | cytosol | 3.2.1.22 | 97478_._22_._peg_._1122 or 97478_._22_._peg_._467 | -

Genes: 97478_._22_._peg_._913, 97478_._22_._peg_._948, 97478_._22_._peg_._467, 97478_._22_._peg_._1117, 97478_._22_._peg_._329, 97478_._22_._peg_._1650, 97478_._22_._peg_._1343, 97478_._22_._peg_._457, 97478_._22_._peg_._1122, 97478_._22_._peg_._1118, 97478_._22_._peg_._963